712411.0 (lanl/friendlyNets): Fructose and mannose metabolism
Organism: Olsenella sp. oral taxon 807
4 reactions and 5 genes.
The model file names no subsystems; reactions are grouped by the subsystem or pathway that their identifiers have in BiGG, VMH, KEGG or MetaCyc, so a group may be only a fragment of its pathway.

reaction | equation | compartment | EC | gene rule | PMID
Protein-N(pai)-phosphohistidine:sugar N(pai)-phosphotransferase | L-Sorbose + Protein N-pros-phosphohistidine <-> L-Sorbose 1P + Protein histidine | cytosol | 2.7.1.69 | WP_050343316.1 | -
ATP:D-fructose-1-phosphate 6-phosphotransferase | ATP + D-fructose-1-phosphate -> ADP + H+ + D-fructose-1,6-bisphosphate | cytosol | 2.7.1.56 | WP_050343983.1 or WP_050343898.1 or WP_050340726.1 | -
D-Fructose 1-phosphate D-glyceraldehyde-3-phosphate-lyase | D-fructose-1-phosphate <-> D-Glyceraldehyde + Glycerone-phosphate | cytosol | 4.1.2.13 | WP_050343576.1 | -
D-mannose-6-phosphate aldose-ketose-isomerase | D-mannose-6-phosphate -> 6-O-phosphonato-beta-D-fructofuranose | cytosol | 5.3.1.8 | - | -